A KEGG organism pathway
Organism: Stutzerimonas stutzeri A1501 (Prokaryotes > Bacteria > other Gammaproteobacteria > Stutzerimonas)
Genes are placed on KEGG's reference pathway by orthology. The organism may not use every step.

Reaction sequence 1
(1) Pyruvate => (S)-2-Acetolactate. (S)-2-Acetolactate + CO2 <=> 2 Pyruvate (R00226, EC 2.2.1.6). Catalysed by acetolactate synthase I/II/III large subunit: ilvI (PST_3258); acetolactate synthase I/III small subunit: ilvH (PST_3257).
(2) (S)-2-Acetolactate <=> 3-Hydroxy-3-methyl-2-oxobutanoic acid (R05071, EC 1.1.1.86). Catalysed by ketol-acid reductoisomerase: ilvC (PST_3256).
(3) 3-Hydroxy-3-methyl-2-oxobutanoic acid => (R)-2,3-Dihydroxy-3-methylbutanoate. (R)-2,3-Dihydroxy-3-methylbutanoate + NADP+ <=> 3-Hydroxy-3-methyl-2-oxobutanoic acid + NADPH + H+ (R04440, EC 1.1.1.86). Catalysed by ketol-acid reductoisomerase: ilvC.
Alternative to steps 2-3: (S)-2-Acetolactate => (R)-2,3-Dihydroxy-3-methylbutanoate. (R)-2,3-Dihydroxy-3-methylbutanoate + NADP+ <=> (S)-2-Acetolactate + NADPH + H+ (R04439, EC 1.1.1.86). Catalysed by ketol-acid reductoisomerase: ilvC.
(4) (R)-2,3-Dihydroxy-3-methylbutanoate => 3-Methyl-2-oxobutanoic acid. (R)-2,3-Dihydroxy-3-methylbutanoate <=> 3-Methyl-2-oxobutanoic acid + H2O (R04441, EC 4.2.1.9). Catalysed by dihydroxy-acid dehydratase: ilvD (PST_4012).
(5) 3-Methyl-2-oxobutanoic acid <=> L-Valine. L-Valine + 2-Oxoglutarate <=> 3-Methyl-2-oxobutanoic acid + L-Glutamate (R01214, EC 2.6.1.42). Catalysed by branched-chain amino acid aminotransferase: ilvE (PST_3850).
(6) New starting compound: 2-Oxobutanoate => (S)-2-Aceto-2-hydroxybutanoate. Pyruvate + 2-Oxobutanoate <=> (S)-2-Aceto-2-hydroxybutanoate + CO2 (R08648, EC 2.2.1.6). Catalysed by acetolactate synthase I/II/III large subunit: ilvI; acetolactate synthase I/III small subunit: ilvH.
(7) (S)-2-Aceto-2-hydroxybutanoate <=> (R)-3-Hydroxy-3-methyl-2-oxopentanoate (R05069, EC 1.1.1.86). Catalysed by ketol-acid reductoisomerase: ilvC.
(8) (R)-3-Hydroxy-3-methyl-2-oxopentanoate => (R)-2,3-Dihydroxy-3-methylpentanoate. (R)-2,3-Dihydroxy-3-methylpentanoate + NADP+ <=> (R)-3-Hydroxy-3-methyl-2-oxopentanoate + NADPH + H+ (R05068, EC 1.1.1.86). Catalysed by ketol-acid reductoisomerase: ilvC.
(9) (R)-2,3-Dihydroxy-3-methylpentanoate => (S)-3-Methyl-2-oxopentanoic acid. (R)-2,3-Dihydroxy-3-methylpentanoate <=> (S)-3-Methyl-2-oxopentanoic acid + H2O (R05070, EC 4.2.1.9). Catalysed by dihydroxy-acid dehydratase: ilvD.
(10) (S)-3-Methyl-2-oxopentanoic acid <=> L-Isoleucine. L-Isoleucine + 2-Oxoglutarate <=> (S)-3-Methyl-2-oxopentanoic acid + L-Glutamate (R02199, EC 2.6.1.42). Catalysed by branched-chain amino acid aminotransferase: ilvE.

Reaction sequence 2
(1) Oxaloacetate + Acetyl-CoA => Citrate. Citrate + CoA <=> Acetyl-CoA + H2O + Oxaloacetate (R00351, EC 2.3.3.1, 2.3.3.5). Catalysed by citrate synthase: gltA (PST_1870); 2-methylcitrate synthase: prpC (PST_2035).
(2) Citrate => Isocitrate. Citrate <=> cis-Aconitate + H2O (R01325, EC 4.2.1.3). Catalysed by aconitate hydratase 2 / 2-methylisocitrate dehydratase: acnB (PST_2046); aconitate hydratase A / 2-methylisocitrate dehydratase: acnA (PST_1846). Then: Isocitrate <=> cis-Aconitate + H2O (R01900, EC 4.2.1.3). Catalysed by aconitate hydratase 2 / 2-methylisocitrate dehydratase: acnB; aconitate hydratase A / 2-methylisocitrate dehydratase: acnA. Alternatively: Citrate <=> Isocitrate (R01324, EC 4.2.1.3). Catalysed by aconitate hydratase 2 / 2-methylisocitrate dehydratase: acnB; aconitate hydratase A / 2-methylisocitrate dehydratase: acnA.
(3) Isocitrate => 2-Oxoglutarate. Isocitrate + NADP+ <=> Oxalosuccinate + NADPH + H+ (R01899, EC 1.1.1.42). Catalysed by isocitrate dehydrogenase: icd (PST_2301), idh (PST_2302). Then: Oxalosuccinate <=> 2-Oxoglutarate + CO2 (R00268, EC 1.1.1.42). Catalysed by isocitrate dehydrogenase: icd, idh. Alternatively: Isocitrate + NADP+ <=> 2-Oxoglutarate + CO2 + NADPH + H+ (R00267, EC 1.1.1.42). Catalysed by isocitrate dehydrogenase: icd, idh.

Reaction sequence 3
(1) 3-Methyl-2-oxobutanoic acid + Acetyl-CoA => alpha-Isopropylmalate. alpha-Isopropylmalate + CoA <=> Acetyl-CoA + 3-Methyl-2-oxobutanoic acid + H2O (R01213, EC 2.3.3.13). Catalysed by 2-isopropylmalate synthase: leuA (PST_3016), PST_3240.
(2) alpha-Isopropylmalate => (2R,3S)-3-Isopropylmalate. alpha-Isopropylmalate <=> 2-Isopropylmaleate + H2O (R03968, EC 4.2.1.33). Catalysed by 3-isopropylmalate/(R)-2-methylmalate dehydratase large subunit: leuC (PST_1772); 3-isopropylmalate/(R)-2-methylmalate dehydratase small subunit: leuD (PST_1773). Then: (2R,3S)-3-Isopropylmalate <=> 2-Isopropylmaleate + H2O (R04001, EC 4.2.1.33). Catalysed by 3-isopropylmalate/(R)-2-methylmalate dehydratase large subunit: leuC; 3-isopropylmalate/(R)-2-methylmalate dehydratase small subunit: leuD.
(3) (2R,3S)-3-Isopropylmalate => 4-Methyl-2-oxopentanoate. (2R,3S)-3-Isopropylmalate + NAD+ <=> (2S)-2-Isopropyl-3-oxosuccinate + NADH + H+ (R04426, EC 1.1.1.85). Catalysed by 3-isopropylmalate dehydrogenase: leuB (PST_1774). Then: 4-Methyl-2-oxopentanoate + CO2 <=> (2S)-2-Isopropyl-3-oxosuccinate (R01652). Non-enzymatic.

Reaction sequence 4
(1) L-Aspartate => 4-Phospho-L-aspartate. ATP + L-Aspartate <=> ADP + 4-Phospho-L-aspartate (R00480, EC 2.7.2.4). Catalysed by aspartate kinase: PST_0177, lysC (PST_1370).
(2) 4-Phospho-L-aspartate => L-Aspartate 4-semialdehyde. L-Aspartate 4-semialdehyde + Orthophosphate + NADP+ <=> 4-Phospho-L-aspartate + NADPH + H+ (R02291, EC 1.2.1.11). Catalysed by aspartate-semialdehyde dehydrogenase: asd-1 (PST_1775).
(3) L-Aspartate 4-semialdehyde => L-2,4-Diaminobutanoate. L-Glutamate + L-Aspartate 4-semialdehyde <=> 2-Oxoglutarate + L-2,4-Diaminobutanoate (R06977, EC 2.6.1.76). Catalysed by diaminobutyrate-2-oxoglutarate transaminase: ectB (PST_0180).
(4) L-2,4-Diaminobutanoate => N(gamma)-Acetyldiaminobutyrate. L-2,4-Diaminobutanoate + Acetyl-CoA <=> N(gamma)-Acetyldiaminobutyrate + CoA (R06978, EC 2.3.1.178). Catalysed by L-2,4-diaminobutyric acid acetyltransferase: ectA (PST_0181).
(5) N(gamma)-Acetyldiaminobutyrate => Ectoine. N(gamma)-Acetyldiaminobutyrate <=> H2O + Ectoine (R06979, EC 4.2.1.108). Catalysed by L-ectoine synthase: ectC (PST_0179).

Reaction sequence 5 (genes listed for only part of it)
(1) L-Glutamate => N-Acetyl-L-glutamate. Acetyl-CoA + L-Glutamate <=> CoA + N-Acetyl-L-glutamate (R00259, EC 2.3.1.1). Catalysed by glutamate N-acetyltransferase / amino-acid N-acetyltransferase: argJ (PST_3165); amino-acid N-acetyltransferase: argA (PST_0275).
(2) N-Acetyl-L-glutamate => N-Acetyl-L-glutamate 5-phosphate. ATP + N-Acetyl-L-glutamate <=> ADP + N-Acetyl-L-glutamate 5-phosphate (R02649, EC 2.7.2.8). Catalysed by acetylglutamate kinase: argB (PST_0469).
(3) N-Acetyl-L-glutamate 5-phosphate => N-Acetyl-L-glutamate 5-semialdehyde. N-Acetyl-L-glutamate 5-semialdehyde + Orthophosphate + NADP+ <=> N-Acetyl-L-glutamate 5-phosphate + NADPH + H+ (R03443, EC 1.2.1.38). Catalysed by N-acetyl-gamma-glutamyl-phosphate reductase: argC (PST_0753).
(4) N-Acetyl-L-glutamate 5-semialdehyde => N-Acetylornithine. Reaction R02283. No gene is listed for this step.
(5) N-Acetylornithine => L-Ornithine. N-Acetylornithine + H2O <=> Acetate + L-Ornithine (R00669, EC 3.5.1.16). Catalysed by acetylornithine deacetylase: argE (PST_0274). Alternatively: N-Acetylornithine + L-Glutamate <=> L-Ornithine + N-Acetyl-L-glutamate (R02282, EC 2.3.1.35). Catalysed by glutamate N-acetyltransferase / amino-acid N-acetyltransferase: argJ.

Reaction sequence 6 (genes listed for only part of it)
(1) Pyruvate => (R)-2-Methylmalate. Reaction R07399. No gene is listed for this step.
(2) (R)-2-Methylmalate => 2-Methylmaleate. (R)-2-Methylmalate <=> 2-Methylmaleate + H2O (R03896, EC 4.2.1.35). Catalysed by 3-isopropylmalate/(R)-2-methylmalate dehydratase large subunit: leuC; 3-isopropylmalate/(R)-2-methylmalate dehydratase small subunit: leuD.
(3) 2-Methylmaleate => D-erythro-3-Methylmalate. 2-Methylmaleate + H2O <=> D-erythro-3-Methylmalate (R03898, EC 4.2.1.35). Catalysed by 3-isopropylmalate/(R)-2-methylmalate dehydratase large subunit: leuC; 3-isopropylmalate/(R)-2-methylmalate dehydratase small subunit: leuD.
(4) D-erythro-3-Methylmalate => 2-Oxobutanoate. 2-Oxobutanoate + CO2 + NADH + H+ <=> D-erythro-3-Methylmalate + NAD+ (R00994, EC 1.1.1.85). Catalysed by 3-isopropylmalate dehydrogenase: leuB.

Further reactions
2-Oxoglutarate <=> L-Glutamate. L-Alanine + 2-Oxoglutarate <=> Pyruvate + L-Glutamate (R00258, EC 2.6.1.2). Catalysed by alanine-synthesizing transaminase: PST_2537.
Links 2-Oxoglutarate + L-Phenylalanine and L-Glutamate + Phenylpyruvate. L-Phenylalanine + 2-Oxoglutarate <=> Phenylpyruvate + L-Glutamate (R00694, EC 2.6.1.1). Catalysed by aspartate aminotransferase: phhC (PST_3564).
Links 2-Oxoglutarate + L-Tyrosine and L-Glutamate + 3-(4-Hydroxyphenyl)pyruvate. L-Tyrosine + 2-Oxoglutarate <=> 3-(4-Hydroxyphenyl)pyruvate + L-Glutamate (R00734, EC 2.6.1.1). Catalysed by aspartate aminotransferase: phhC.
2-Oxoglutarate => Succinyl-CoA. 2-Oxoglutarate + CoA + NAD+ <=> Succinyl-CoA + CO2 + NADH + H+ (R08549, EC 1.2.1.105). Catalysed by 2-oxoglutarate dehydrogenase E1 component: sucA (PST_1875); dihydrolipoyl dehydrogenase: lpdG (PST_1877); 2-oxoglutarate dehydrogenase E2 component (dihydrolipoamide succinyltransferase): sucB (PST_1876).
2-Oxoadipate => Glutaryl-CoA. 2-Oxoadipate + CoA + NAD+ <=> Glutaryl-CoA + CO2 + NADH + H+ (R01933, EC 1.2.1.-). Catalysed by dihydrolipoyl dehydrogenase: lpdG; 2-oxoglutarate dehydrogenase E2 component (dihydrolipoamide succinyltransferase): sucB.
2-Oxoadipate <=> L-2-Aminoadipate. L-2-Aminoadipate + 2-Oxoglutarate <=> 2-Oxoadipate + L-Glutamate (R01939, EC 2.6.1.39). Catalysed by 2-aminoadipate transaminase: PST_2335.
Pyruvate => Acetyl-CoA. Pyruvate + CoA + NAD+ <=> Acetyl-CoA + CO2 + NADH + H+ (R00209, EC 1.2.1.104). Catalysed by pyruvate dehydrogenase E1 component: aceE (PST_3852); dihydrolipoyl dehydrogenase: lpdG; pyruvate dehydrogenase E2 component (dihydrolipoyllysine-residue acetyltransferase): aceF (PST_3853).
3-Methyl-2-oxobutanoic acid => 2-Methylpropanoyl-CoA. 3-Methyl-2-oxobutanoic acid + CoA + NAD+ <=> 2-Methylpropanoyl-CoA + CO2 + NADH + H+ (R01210, EC 1.2.1.25). Catalysed by dihydrolipoyl dehydrogenase: lpdG.
2-Oxobutanoate <=> (S)-2-Aminobutanoate. (S)-2-Aminobutanoate + 2-Oxoglutarate <=> 2-Oxobutanoate + L-Glutamate (R10991, EC 2.6.1.42). Catalysed by branched-chain amino acid aminotransferase: ilvE.
(S)-3-Methyl-2-oxopentanoic acid => (S)-2-Methylbutanoyl-CoA. (S)-3-Methyl-2-oxopentanoic acid + CoA + NAD+ <=> (S)-2-Methylbutanoyl-CoA + CO2 + NADH + H+ (R03171, EC 1.2.1.25). Catalysed by dihydrolipoyl dehydrogenase: lpdG.
Oxaloacetate <=> L-Aspartate. L-Aspartate + 2-Oxoglutarate <=> Oxaloacetate + L-Glutamate (R00355, EC 2.6.1.1). Catalysed by aspartate aminotransferase: phhC.
alpha-Isopropylmalate => (2R,3S)-3-Isopropylmalate. (2R,3S)-3-Isopropylmalate <=> alpha-Isopropylmalate (R10170, EC 4.2.1.33). Catalysed by 3-isopropylmalate/(R)-2-methylmalate dehydratase large subunit: leuC; 3-isopropylmalate/(R)-2-methylmalate dehydratase small subunit: leuD.
(2R,3S)-3-Isopropylmalate => 4-Methyl-2-oxopentanoate. (2R,3S)-3-Isopropylmalate + NAD+ <=> 4-Methyl-2-oxopentanoate + CO2 + NADH + H+ (R10052, EC 1.1.1.85). Catalysed by 3-isopropylmalate dehydrogenase: leuB.
4-Methyl-2-oxopentanoate <=> L-Leucine. L-Leucine + 2-Oxoglutarate <=> 4-Methyl-2-oxopentanoate + L-Glutamate (R01090, EC 2.6.1.42). Catalysed by branched-chain amino acid aminotransferase: ilvE.
4-Methyl-2-oxopentanoate => 3-Methylbutanoyl-CoA. 4-Methyl-2-oxopentanoate + CoA + NAD+ <=> 3-Methylbutanoyl-CoA + CO2 + NADH + H+ (R01651, EC 1.2.1.25). Catalysed by dihydrolipoyl dehydrogenase: lpdG.
L-Alanine <=> Pyruvate. L-Alanine + Glyoxylate <=> Pyruvate + Glycine (R00369, EC 2.6.1.-). Catalysed by 2-aminoadipate transaminase: PST_2335.
2-(2'-Methylthio)ethylmalic acid <=> 3-(2'-Methylthio)ethylmalic acid (R08620, EC 4.2.1.170). Catalysed by 3-isopropylmalate/(R)-2-methylmalate dehydratase large subunit: leuC.
Links 2-Oxo-5-methylthiopentanoic acid and Homomethionine. 2-Oxo-5-methylthiopentanoic acid + L-Amino acid <=> Homomethionine + 2-Oxo acid (R08622, EC 2.6.1.-). Catalysed by branched-chain amino acid aminotransferase: ilvE.
2-(3'-Methylthio)propylmalic acid <=> 3-(3'-Methylthio)propylmalic acid (R08624, EC 4.2.1.170). Catalysed by 3-isopropylmalate/(R)-2-methylmalate dehydratase large subunit: leuC.
Links 2-Oxo-6-methylthiohexanoic acid and Dihomomethionine. 2-Oxo-6-methylthiohexanoic acid + L-Amino acid <=> Dihomomethionine + 2-Oxo acid (R08626, EC 2.6.1.-). Catalysed by branched-chain amino acid aminotransferase: ilvE.
2-(4'-Methylthio)butylmalic acid <=> 3-(4'-Methylthio)butylmalic acid (R08628, EC 4.2.1.170). Catalysed by 3-isopropylmalate/(R)-2-methylmalate dehydratase large subunit: leuC.
2-(5'-Methylthio)pentylmalic acid <=> 3-(5'-Methylthio)pentylmalic acid (R08634, EC 4.2.1.170). Catalysed by 3-isopropylmalate/(R)-2-methylmalate dehydratase large subunit: leuC.
2-(6'-Methylthio)hexylmalic acid <=> 3-(6'-Methylthio)hexylmalic acid (R08641, EC 4.2.1.170). Catalysed by 3-isopropylmalate/(R)-2-methylmalate dehydratase large subunit: leuC.
2-(7'-Methylthio)heptylmalic acid <=> 3-(7'-Methylthio)heptylmalic acid (R08645, EC 4.2.1.170). Catalysed by 3-isopropylmalate/(R)-2-methylmalate dehydratase large subunit: leuC.

This pathway is 2-Oxocarboxylic acid metabolism - Stutzerimonas stutzeri A1501.
KEGG pathway psa01210
Class: Pathway map

2-Oxocarboxylic acids, also called 2-oxo acids and alpha-keto acids, are the most elementary set of metabolites that includes pyruvate (2-oxopropanoate), 2-oxobutanoate, oxaloacetate (2-oxosuccinate) and 2-oxoglutarate. This diagram illustrates the architecture of chain extension and modification reaction modules for 2-oxocarboxylic acids. The chain extension module RM001 is a tricarboxylic pathway where acetyl-CoA derived carbon is used to extend the chain length by one. The chain modification modules RM002 (including RM032) and RM033, together with a reductive amination step (RC00006 or RC00036), generate basic and branched-chain amino acids, respectively. The modification module RM030 is used in the biosynthesis of glucosinolates, a class of plant secondary metabolites, for conversion to oxime followed by addition of thio-glucose moiety. Furthermore, the chain extension from 2-oxoadipate to 2-oxosuberate is followed by coenzyme B biosynthesis in methonogenic archaea.

Modules complete in this genome
Valine/isoleucine biosynthesis, pyruvate => valine / 2-oxobutanoate => isoleucine (M00019)
Ectoine biosynthesis, aspartate => ectoine (M00033)
Citrate cycle, first carbon oxidation, oxaloacetate => 2-oxoglutarate (M00010)
Citrate cycle, second carbon oxidation, 2-oxoglutarate => oxaloacetate (M00011)
Leucine biosynthesis, 2-oxoisovalerate => 2-oxoisocaproate (M00432)
Pyruvate oxidation, pyruvate => acetyl-CoA (M00307)

Related pathways
Citrate cycle (TCA cycle); Arginine biosynthesis; Alanine, aspartate and glutamate metabolism; Glycine, serine and threonine metabolism; Cysteine and methionine metabolism; Valine, leucine and isoleucine biosynthesis; Lysine biosynthesis; Lysine degradation; Pyruvate metabolism; Propanoate metabolism; Methane metabolism
